One subsystem of Mergem of draft translated to metanetx (mergem v1.1.0) (natJimenez/eukaryo_methods), a genome-scale metabolic model of an organism or community that the file does not name: 5 reactions and 6 genes.
The model file names no subsystems; reactions are grouped by the subsystem or pathway that their identifiers have in BiGG, VMH, KEGG or MetaCyc, so a group may be only a fragment of its pathway.

- S-adenosyl-L-methionine + GTP + a reduced unknown electron carrier -> H+ + L-methionine + 5'-deoxyadenosine + an oxidized unknown electron carrier + (8S)-3',8-cyclo-7,8-dihydroguanosine 5'-triphosphate in the cytosol. GTP 3',8'-cyclase, encoded by gp_EGW__ZERO____FIVE____FIVE____SEVEN____TWO______FOUR____SIX______ONE__.
- (8S)-3',8-cyclo-7,8-dihydroguanosine 5'-triphosphate -> cyclic pyranopterin phosphate + diphosphate in the cytosol. cyclic pyranopterin monophosphate synthase, encoded by gp_EGW__ZERO____FIVE____FIVE____SEVEN____TWO______FOUR____SIX______ONE__.
- cyclic pyranopterin phosphate + 2 a thiocarboxylated + H2O -> 2 a small subunit of molybdopterin synthase + molybdopterin + 4 H+ in the cytosol. molybdopterin synthase, encoded by gp_EGW__ONE____ZERO____ONE____THREE____EIGHT______FOUR____SIX______ONE__ or gp_EGV__NINE____TWO____ONE____EIGHT____ZERO______FOUR____SIX______ONE__.
- H+ + molybdopterin + ATP -> molybdopterin adenine dinucleotide + diphosphate in the cytosol. molybdopterin adenylyltransferase, encoded by gp_EGW__ZERO____TWO____TWO____ONE____SEVEN______FOUR____SIX______ONE__ or gp_EGW__ZERO____THREE____SEVEN____ONE____SEVEN______FOUR____SIX______ONE__ or gp_EGW__ZERO____THREE____SEVEN____ONE____SIX______FOUR____SIX______ONE__.
- molybdopterin adenine dinucleotide + molybdate + H+ -> MoO2-molybdopterin cofactor + AMP + H2O in the cytosol. molybdopterin molybdotransferase, encoded by gp_EGW__ZERO____TWO____TWO____ONE____SEVEN______FOUR____SIX______ONE__ or gp_EGW__ZERO____THREE____SEVEN____ONE____SEVEN______FOUR____SIX______ONE__ or gp_EGW__ZERO____THREE____SEVEN____ONE____SIX______FOUR____SIX______ONE__.

Genes: gp_EGW__ZERO____FIVE____FIVE____SEVEN____TWO______FOUR____SIX______ONE__, gp_EGW__ONE____ZERO____ONE____THREE____EIGHT______FOUR____SIX______ONE__, gp_EGV__NINE____TWO____ONE____EIGHT____ZERO______FOUR____SIX______ONE__, gp_EGW__ZERO____TWO____TWO____ONE____SEVEN______FOUR____SIX______ONE__, gp_EGW__ZERO____THREE____SEVEN____ONE____SEVEN______FOUR____SIX______ONE__, gp_EGW__ZERO____THREE____SEVEN____ONE____SIX______FOUR____SIX______ONE__

Subsystem: molybdopterin biosynthesis